DNA replication - Streptococcus mutans UA159-FR
KEGG pathway smua03030
Organism: Streptococcus mutans UA159-FR (Prokaryotes > Bacteria > Bacilli > Streptococcus)
Derived from the reference map by orthology, which does not show that the pathway is active here.
Class: Genetic Information Processing > Replication and repair

Genes
  SMUFR_1340: DNA ligase (NAD+) [K01972; EC 6.5.1.2]
  dnaB (SMUFR_1854): replicative DNA helicase [K02314; EC 5.6.2.3]
  dnaG (SMUFR_0711): DNA primase [K02316; EC 2.7.7.101]
  polA (SMUFR_0250): DNA polymerase I [K02335; EC 2.7.7.7]
  SMUFR_1044: DNA polymerase III subunit alpha [K02337; EC 2.7.7.7]
  dnaN (SMUFR_0002): DNA polymerase III subunit beta [K02338; EC 2.7.7.7]
  holA (SMUFR_0543): DNA polymerase III subunit delta [K02340; EC 2.7.7.7]
  SMUFR_1444: DNA polymerase III subunit delta' [K02341; EC 2.7.7.7]
  SMUFR_1372: DNA polymerase III subunit gamma/tau [K02343; EC 2.7.7.7]
  ssb (SMUFR_1620): single-strand DNA-binding protein [K03111]
  ssb (SMUFR_1705): single-strand DNA-binding protein [K03111]
  rnhB (SMUFR_0866): ribonuclease HII [K03470; EC 3.1.26.4]
  rnhC (SMUFR_1629): ribonuclease HIII [K03471; EC 3.1.26.4]
  polC (SMUFR_0101): DNA polymerase III subunit alpha, Gram-positive type [K03763; EC 2.7.7.7]
